Reactions with no subsystem in Enterococcus faecium UAA945
Subsystem of AGORA2 Enterococcus faecium UAA945, a genome-scale metabolic model of Enterococcus faecium UAA945, version 2.01. It holds 6 reactions and 6 genes.

1. ATP synthase (four protons for one ATP) (ATPS4), EC 3.6.3.14
   ADP [cytosol] + 4 H+ [extracellular space] + phosphate [cytosol] -> ATP [cytosol] + H2O [cytosol] + 3 H+ [cytosol]
   Genes: SSQ_RS10265 and SSQ_RS10270 and unknown gene and SSQ_RS10250 and unknown gene and SSQ_RS10260 and unknown genes and SSQ_RS10255

2. frdo (FRDO), EC 1.18.1.2
   Reduced ferredoxin + NADP+ -> Oxidized ferredoxin + H+ + NADPH  (cytosol)

3. NADH dehydrogenase (menaquinone-8 & 0 protons) (NADH10), EC 1.6.5.3
   H+ + Menaquinone 8 + NADH -> Menaquinol 8 + NAD+  (cytosol)
   Genes: SSQ_RS05215

4. NADH dehydrogenase (ubiquinone-8 ) (NADH5), EC 1.6.5.3
   H+ + NADH + Ubiquinone-8 -> NAD+ + Ubiquinol-8  (cytosol)
   Genes: SSQ_RS05215

5. NADH dehydrogenase (demethylmenaquinone-8 & 0 protons) (NADH9), EC 1.6.5.3
   2-Demethylmenaquinone 8 + H+ + NADH -> 2-Demethylmenaquinol 8 + NAD+  (cytosol)
   Genes: SSQ_RS05215

6. bio1
   0.0079397 10-Formyltetrahydrofolate + 0.0079397 2-Demethylmenaquinone 8 + 0.0079397 5-Methyltetrahydrofolate + 0.0079397 acyl carrier protein + 0.0018061 Peptidoglycan polymer (n subunits) + 0.0079397 Adenosylcobalamin + 0.0018061 Anteisoheptadecanoyllipoteichoic acid (n=24), linked, unsubstituted + 0.0018061 Anteisoheptadecanoyllipoteichoic acid (n=24), linked, N-acetyl-D-glucosamine + 0.0018061 Anteisoheptadecanoyllipoteichoic acid (n=24), linked, D-alanine substituted + 0.0018061 Anteisoheptadecanoyllipoteichoic acid (n=24), linked, glucose substituted + 0.26756 L-alanine + 0.0079397 S-Adenosyl-L-methionine + 0.1934 L-arginine + 0.14833 L-asparagine + 0.14833 L-aspartate + 41.2914 ATP + 0.0079397 calcium(2+) + 0.0079397 Chloride + 0.0085871 cardiolipin (tetraoctadecanoyl, n-C18:0) + 0.0085871 cardiolipin (14-methyl-hexadecanoyl, anteiso-C17) + 0.0085871 cardiolipin (15-methyl-hexadecanoyl, iso-C17) + 0.0079397 CoA + 0.0079397 Co2+ + 0.026124 CTP + 0.0079397 Cu2+ + 0.056954 L-cysteine + 0.016637 dATP + 0.01024 dCTP + 0.01024 dGTP + DNA replication + 0.016637 dTTP + 0.0079397 FAD + 0.0079397 Fe2+ + 0.0079397 Fe3+ + 0.261 L-glutamine + 0.261 L-glutamate + 0.40933 Glycine + 0.0018061 glycerol teichoic acid (n=45), linked, unsubstituted + 0.0018061 glycerol teichoic acid (n=45), linked, D-ala substituted + 0.0018061 glycerol teichoic acid (n=45), linked, glucose substituted + 0.0079397 Reduced glutathione + 0.042403 GTP + 41.257 H+ + 0.081948 L-histidine + 0.0018061 Isoheptadecanoyllipoteichoic acid (n=24), linked, unsubstituted + 0.0018061 Isoheptadecanoyllipoteichoic acid (n=24), linked, N-acetyl-D-glucosamine + 0.0018061 Isoheptadecanoyllipoteichoic acid (n=24), linked, D-alanine substituted + 0.0018061 Isoheptadecanoyllipoteichoic acid (n=24), linked, glucose substituted + 0.27043 L-isoleucine + 0.0079397 potassium + 0.34746 L-leucine + 0.3237 L-lysine + 0.1135 L-methionine + 0.0079397 magnesium + 0.0079397 Mn2+ + 0.0079397 Menaquinone 8 + 0.0079397 NAD+ + 0.0079397 NADP+ + 0.0085871 phosphatidylethanolamine (dioctadecanoyl, n-C18:0) + 0.0085871 Phosphatidylethanolamine (14-methyl-hexadecanoyl, anteiso-C17) + 0.0085871 Phosphatidylethanolamine (15-methyl-hexadecanoyl, iso-C17) + 0.0085871 Phosphatidylglycerol (dioctadecanoyl, n-C18:0) + 0.0085871 Phosphatidylglycerol (14-methyl-hexadecanoyl, anteiso-C17) + 0.0085871 Phosphatidylglycerol (15-methyl-hexadecanoyl, iso-C17) + 0.17619 L-phenylalanine + 0.0079397 Protoheme + 0.16103 L-proline + Protein biosynthesis + 0.0079397 Putrescine + 0.0079397 Pyridoxal 5-phosphate + 0.0079397 Ubiquinone-8 + 0.0079397 Riboflavin + RNA transcription + 0.21675 L-serine + 0.0079397 Siroheme + 0.0079397 sulfate + 0.0079397 Spermidine + 0.0018061 Stearoyllipoteichoic acid (n=24), linked, unsubstituted + 0.0018061 Stearoyllipoteichoic acid (n=24), linked, N-acetyl-D-glucosamine + 0.0018061 Stearoyllipoteichoic acid (n=24), linked, D-alanine substituted + 0.0018061 Stearoyllipoteichoic acid (n=24), linked, glucose substituted + 0.0018061 minor teichoic acid (acetylgalactosamine glucose phosphate, n=30) + 0.0079397 5,6,7,8-Tetrahydrofolate + 0.0079397 Thiamine diphosphate + 0.18684 L-threonine + 0.054496 L-tryptophan + 0.11104 L-tyrosine + 0.0018061 Undecaprenyl diphosphate + 0.028225 UTP + 0.30772 L-valine + 0.0079397 Zinc -> 0.0072242 Peptidoglycan polymer (n-1 subunits) + 41.257 ADP + 0.0079397 apoprotein + Produced biomass + 0.0079397 Cobinamide + 0.0079397 5,6-Dimethylbenzimidazole + 45.354 H2O + 41.2491 phosphate + 0.1849 Diphosphate  (cytosol)

Genes: SSQ_RS10265, SSQ_RS10270, SSQ_RS10250, SSQ_RS10260, SSQ_RS10255, SSQ_RS05215